A KEGG organism pathway
Organism: Hemicordylus capensis (graceful crag lizard) (Eukaryotes > Animals > Reptiles > Squamata)
Projected from a reference pathway through KEGG orthologs, so not all of it need apply to this organism.

Reactions
- Sulfate => Adenylyl sulfate. ATP + Sulfate <=> Diphosphate + Adenylyl sulfate (R00529, EC 2.7.7.4). Catalysed by 3'-phosphoadenosine 5'-phosphosulfate synthase: PAPSS1 (128327827), PAPSS2 (128349688).
- Adenylyl sulfate => 3'-Phosphoadenylyl sulfate. ATP + Adenylyl sulfate <=> ADP + 3'-Phosphoadenylyl sulfate (R00509, EC 2.7.1.25). Catalysed by 3'-phosphoadenosine 5'-phosphosulfate synthase: PAPSS1, PAPSS2.

This pathway is Sulfur cycle - Hemicordylus capensis (graceful crag lizard).
KEGG pathway hcg01320
Class: Pathway map
